One subsystem of AGORA 1.03 Aeromonas caviae Ae398, a genome-scale metabolic model of Aeromonas caviae Ae398: 5 reactions and 6 genes.

1. (S)-3-Hydroxybutanoyl-coa[c] 3-epimerase
   (S)-3-hydroxybutanoyl-CoA(4-) <=> (R)-3-hydroxybutanoyl-CoA(4-)  (cytosol)
   Genes: (g.3542.peg.1889 or g.3542.peg.577) or (g.3542.peg.1889 or g.3542.peg.577)

2. acyl-CoA dehydrogenase (hexanoyl-CoA), EC 1.3.1.44
   H+ + trans-Hex-2-enoyl-CoA + NADH <=> Hexanoyl-CoA (n-C6:0CoA) + NAD+  (cytosol)
   Genes: g.3542.peg.1467 or g.3542.peg.2071

3. Hydroxymethylglutaryl-CoA lyase, EC 4.1.3.4
   Hydroxymethylglutaryl-CoA => acetoacetate + Acetyl-CoA  (cytosol)
   Genes: g.3542.peg.1252

4. acyl-CoA dehydrogenase (butanoyl-CoA), EC 1.3.1.44, 1.3.1.9, 1.3.99.2
   crotonoyl-CoA(4-) + H+ + NADH <=> Butanoyl-CoA + NAD+  (cytosol)
   Genes: g.3542.peg.2071 or g.3542.peg.1467

5. acyl-CoA dehydrogenase (butanoyl-CoA)
   Butanoyl-CoA + FAD => crotonoyl-CoA(4-) + FADH2  (cytosol)
   Genes: g.3542.peg.1673

Genes: g.3542.peg.1889, g.3542.peg.577, g.3542.peg.2071, g.3542.peg.1467, g.3542.peg.1673, g.3542.peg.1252

Subsystem: Butanoate metabolism